Porphyrin and chlorophyll metabolism in an organism or community that the file does not name
Subsystem of bg11-EX_photon_e:95.61-rnase_mutant_39Context_Model (extrevaro/e-merlin), a genome-scale metabolic model of an organism or community that the file does not name. It holds 20 reactions and 19 genes.
The model file names no subsystems; reactions are grouped by the subsystem or pathway that their identifiers have in BiGG, VMH, KEGG or MetaCyc, so a group may be only a fragment of its pathway.

1. Cob(I)yrinic acid a,c-diamide adenosyltransferase, EC 2.5.1.17
   ATP C10H12N5O13P3 + H+ + Cob(I)yrinate a,c diamide -> Adenosyl cobyrinate diamide + Inorganic triphosphate  (cytosol)
   Genes: SGL_RS08905

2. Precorrin-6A reductase, EC 1.3.1.54
   H+ + NADPH + Precorrin 6A -> NADP+ + Precorrin 6B  (cytosol)
   Genes: SGL_RS02595

3. Precorrin-6Y C5,15-methyltransferase (decarboxylating), EC 2.1.1.132
   2 S-Adenosyl-L-methionine + Precorrin 6B -> 2 H+ + CO2 + 2 S-Adenosyl-L-homocysteine + Precorrin 8  (cytosol)
   Genes: SGL_RS07105 or SGL_RS15745

4. Mg-protoporphyrin IX magnesium-lyase, EC 6.6.1.1
   H2O + ATP C10H12N5O13P3 + Magnesium + Protoporphyrin <-> ADP C10H12N5O10P2 + 3 H+ + Phosphate + Magnesium protoporphyrin  (cytosol)
   Genes: SGL_RS02940 and SGL_RS04275 and SGL_RS04915

5. S-adenosyl-L-methionine magnesium-protoporphyrin-IX O-methyltransferase, EC 2.1.1.11
   S-Adenosyl-L-methionine + Magnesium protoporphyrin -> S-Adenosyl-L-homocysteine + Magnesium protoporphyrin monomethyl ester  (cytosol)
   Genes: SGL_RS16610

6. magnesium-protoporphyrin-IX 13-monomethyl ester,NADPH oxygen oxidoreductase (hydroxylating), EC 1.14.13.81
   H+ + NADPH + O2 + Magnesium protoporphyrin monomethyl ester -> H2O + NADP+ + 13(1)-Hydroxy-magnesium-protoporphyrin IX 13-monomethyl ester  (cytosol)
   Genes: SGL_RS01895 or SGL_RS10390

7. Magnesium-protoporphyrin-IX 13-monomethyl ester,NADPH oxygen oxidoreductase (hydroxylating), EC 1.14.13.81
   H+ + NADPH + O2 + 13(1)-Hydroxy-magnesium-protoporphyrin IX 13-monomethyl ester -> 2 H2O + NADP+ + 13(1)-Oxo-magnesium-protoporphyrin IX 13-monomethyl ester  (cytosol)
   Genes: SGL_RS01895 or SGL_RS10390

8. Magnesium-protoporphyrin-IX 13-monomethyl ester NADPH oxygen oxidoreductase (hydroxylating), EC 1.14.13.81
   H+ + NADPH + O2 + 13(1)-Oxo-magnesium-protoporphyrin IX 13-monomethyl ester -> 2 H2O + NADP+ + Divinylprotochlorophyllide  (cytosol)
   Genes: SGL_RS01895 or SGL_RS10390

9. Divinyl protochlorophyllide a 8-vinyl-reductase, EC 1.3.1.75
   H+ + NADPH + Divinylprotochlorophyllide -> NADP+ + Protochlorophyllide  (cytosol)
   Genes: SGL_RS12255

10. Protochlorophyllide oxidoreductase, EC 1.3.1.33
   H+ + NADPH + Protochlorophyllide -> NADP+ + Chlorophyllide a  (cytosol)
   Genes: SGL_RS15440

11. Chlorophyll a synthase, EC 2.5.1.62
   H+ + Chlorophyllide a + Phytyl diphosphate -> Diphosphate + Chlorophyll a  (cytosol)
   Genes: SGL_RS13885

12. magnesium-protoporphyrin-IX 13-monomethyl ester,NADPH
   NADP+ + 13(1)-Oxo-magnesium-protoporphyrin IX 13-monomethyl ester -> H+ + NADPH + Divinylprotochlorophyllide  (cytosol)
   Genes: SGL_RS14820

13. Magnesium-protoporphyrin-IX 13-monomethyl ester,NADPH
   NADP+ + 13(1)-Hydroxy-magnesium-protoporphyrin IX 13-monomethyl ester -> H+ + NADPH + 13(1)-Oxo-magnesium-protoporphyrin IX 13-monomethyl ester  (cytosol)
   Genes: SGL_RS14820

14. magnesium-protoporphyrin-IX 13-monomethyl ester,NADPH h2o oxidoreductase (hydroxylating)
   H2O + NADP+ + Magnesium protoporphyrin monomethyl ester -> H+ + NADPH + 13(1)-Hydroxy-magnesium-protoporphyrin IX 13-monomethyl ester  (cytosol)
   Genes: SGL_RS14820

15. Precorrin-2 C20-methyltransferase, EC 2.1.1.130
   S-Adenosyl-L-methionine + Dihydrosirohydrochlorin -> H+ + S-Adenosyl-L-homocysteine + Precorrin 3 A  (cytosol)
   Genes: SGL_RS07635

16. Precorrin 3A + Oxygen <=> Precorrin 3B
   H+ + 0.5 O2 + Precorrin 3 A -> Precorrin 3B  (cytosol)

17. Precorrin-3B C17-methyltransferase, EC 2.1.1.131
   S-Adenosyl-L-methionine + Precorrin 3B -> 3 H+ + S-Adenosyl-L-homocysteine + Precorrin 4  (cytosol)
   Genes: SGL_RS03425

18. Precorrin-4 C11-methyltransferase, EC 2.1.1.133
   S-Adenosyl-L-methionine + Precorrin 4 -> H+ + S-Adenosyl-L-homocysteine + Precorrin 5  (cytosol)
   Genes: SGL_RS02505

19. Hydrogenobyrinate  <=> Hydrogenobyrinate a,c diamide
   H2O + 2 ATP C10H12N5O13P3 + Reduced ferredoxin + 2 L-Glutamine + Hydrogenobyrinate -> 2 ADP C10H12N5O10P2 + H+ + Diphosphate + 2 L-Glutamate + Oxidized ferredoxin + Hydrogenobyrinate a,c diamide  (cytosol)
   Genes: SGL_RS04180

20. Uroporphyrinogen decarboxylase (uroporphyrinogen I), EC 4.1.1.37
   4 H+ + Uroporphyrinogen I -> 4 CO2 + Coproporphyrinogen I  (cytosol)
   Genes: SGL_RS16675

Genes: SGL_RS13885, SGL_RS12255, SGL_RS08905, SGL_RS15440, SGL_RS02595, SGL_RS01895, SGL_RS10390, SGL_RS02940, SGL_RS04275, SGL_RS04915, SGL_RS14820, SGL_RS16610, SGL_RS02505, SGL_RS03425, SGL_RS07635, SGL_RS07105, SGL_RS15745, SGL_RS04180, SGL_RS16675